One subsystem of AGORA2 Streptococcus pneumoniae NP070, a genome-scale metabolic model of Streptococcus pneumoniae NP070, version 2.01: 11 reactions and 9 genes.

1. adenylsuccinate lyase, EC 4.3.2.2
   N6-(1,2-Dicarboxyethyl)-AMP <-> AMP + Fumarate  (cytosol)
   Genes: SPAR143_RS03745

2. adenylosuccinate lyase, EC 4.3.2.2
   (S)-2-[5-Amino-1-(5-phospho-D-ribosyl)imidazole-4-carboxamido]succinate <-> 5-Amino-1-(5-Phospho-D-ribosyl)imidazole-4-carboxamide + Fumarate  (cytosol)
   Genes: SPAR143_RS03745

3. Phosphoribosylaminoimidazolecarboxamide Formyltransferase, EC 2.1.2.3
   10-Formyltetrahydrofolate + 5-Amino-1-(5-Phospho-D-ribosyl)imidazole-4-carboxamide <-> 5-Formamido-1-(5-phospho-D-ribosyl)imidazole-4-carboxamide + 5,6,7,8-Tetrahydrofolate  (cytosol)
   Genes: 760884.3.39_12.peg

4. IMP Cyclohydrolase, EC 2.1.2.3, 3.5.4.10
   H2O + IMP <-> 5-Formamido-1-(5-phospho-D-ribosyl)imidazole-4-carboxamide  (cytosol)
   Genes: 760884.3.39_12.peg

5. Glutamine Phosphoribosyldiphosphate Amidotransferase, EC 2.4.2.14
   L-glutamine + H2O + 5-Phospho-alpha-D-ribose 1-diphosphate -> L-glutamate + Diphosphate + 5-Phospho-beta-D-ribosylamine  (cytosol)
   Genes: 760884.3.36.peg

6. phosphoribosylglycinamide synthetase, EC 6.3.4.13
   ATP + Glycine + 5-Phospho-beta-D-ribosylamine -> ADP + N1-(5-Phospho-D-ribosyl)glycinamide + H+ + phosphate  (cytosol)
   Genes: 760884.3.40.peg

7. phosphoribosylglycinamide formyltransferase, irreversible, EC 2.1.2.2
   10-Formyltetrahydrofolate + N1-(5-Phospho-D-ribosyl)glycinamide -> N2-Formyl-N1-(5-phospho-D-ribosyl)glycinamide + H+ + 5,6,7,8-Tetrahydrofolate  (cytosol)
   Genes: 760884.3.38_3.peg

8. Phosphoribosylformylglycinamidine Synthase, EC 6.3.5.3
   ATP + N2-Formyl-N1-(5-phospho-D-ribosyl)glycinamide + L-glutamine + H2O -> ADP + 2-(Formamido)-N1-(5-phospho-D-ribosyl)acetamidine + L-glutamate + H+ + phosphate  (cytosol)
   Genes: 760884.3.35_5_6.peg or 760884.3.35_5_6.peg

9. phosphoribosylaminoimidazole synthase, EC 6.3.3.1
   ATP + 2-(Formamido)-N1-(5-phospho-D-ribosyl)acetamidine -> ADP + 5-amino-1-(5-phospho-D-ribosyl)imidazole + 2 H+ + phosphate  (cytosol)
   Genes: 760884.3.37_8.peg

10. Phosphoribosylaminoimidazole carboxylase, EC 4.1.1.21
   5-amino-1-(5-phospho-D-ribosyl)imidazole + ATP + Bicarbonate -> 5-amino-1-(5-phospho-D-ribosyl)imidazole-4-carboxylate + ADP + H+ + phosphate  (cytosol)
   Genes: 760884.3.43_9.peg

11. phosphoribosylaminoimidazolesuccinocarboxamide synthase, EC 6.3.2.6
   5-amino-1-(5-phospho-D-ribosyl)imidazole-4-carboxylate + L-aspartate + ATP -> (S)-2-[5-Amino-1-(5-phospho-D-ribosyl)imidazole-4-carboxamido]succinate + ADP + H+ + phosphate  (cytosol)
   Genes: 760884.3.34_10.peg

Subsystem: Purine synthesis